Fructose and mannose metabolism in Legionella pneumophila (strain Corby)
Subsystem of Path2Models BMID000000140299, a genome-scale metabolic model of Legionella pneumophila (strain Corby). It holds 11 reactions and 6 genes.
The model assigns no subsystems; reactions are grouped by the KEGG pathway of their KEGG reaction, so a group may be only a fragment of its pathway. Arrows are two-way because the pipeline did not curate directions.

1. D-fructose-1,6-bisphosphate D-glyceraldehyde-3-phosphate-lyase (glycerone-phosphate-forming) (MNXR2184_i), EC 4.1.2.13
   D-fructofuranose 1,6-bisphosphate(4-) ⇌ D-glyceraldehyde 3-phosphate + glycerone phosphate  (intracellular)
   Genes: LPC_2874
   KEGG R01068, R01070

2. D-glyceraldehyde-3-phosphate aldose-ketose-isomerase (MNXR5115_i), EC 5.3.1.1
   glycerone phosphate ⇌ D-glyceraldehyde 3-phosphate  (intracellular)
   Genes: LPC_3078
   KEGG R01015

3. D-Fructose 1-phosphate D-glyceraldehyde-3-phosphate-lyase (MNXR2185_i), EC 4.1.2.13
   D-glyceraldehyde + glycerone phosphate ⇌ D-fructofuranose 1-phosphate(2-)  (intracellular)
   Genes: LPC_2874
   KEGG R02568

4. ATP:D-fructose-6-phosphate 1-phosphotransferase (MNXR39694_i), EC 2.7.1.11
   H(+) + D-fructofuranose 1,6-bisphosphate(4-) + ADP ⇌ ATP + beta-D-fructofuranose 6-phosphate(2-)  (intracellular)
   Genes: LPC_1367
   KEGG R00756, R04779

5. D-mannose-6-phosphate aldose-ketose-isomerase (MNXR35641_i), EC 5.3.1.8
   beta-D-fructofuranose 6-phosphate(2-) ⇌ D-mannopyranose 6-phosphate(2-)  (intracellular)
   Genes: LPC_3173
   KEGG R00772, R01819

6. D-mannose 6-phosphate 1,6-phosphomutase (MNXR4351_i), EC 5.4.2.8
   alpha-D-mannose 1-phosphate(2-) ⇌ D-mannopyranose 6-phosphate(2-)  (intracellular)
   Genes: LPC_1992
   KEGG R01818

7. D-Fructose-1,6-bisphosphate 1-phosphohydrolase (MNXR39683_i), EC 3.1.3.11
   H2O + D-fructofuranose 1,6-bisphosphate(4-) ⇌ beta-D-fructofuranose 6-phosphate(2-) + phosphate  (intracellular)
   Genes: LPC_1367
   KEGG R00762, R04780

8. diphosphate:D-fructose-6-phosphate 1-phosphotransferase (MNXR39690_i), EC 2.7.1.90
   H(+) + D-fructofuranose 1,6-bisphosphate(4-) + phosphate ⇌ diphosphate(3-) + beta-D-fructofuranose 6-phosphate(2-)  (intracellular)
   Genes: LPC_1367
   KEGG R00764, R02073

9. GTP:alpha-D-mannose-1-phosphate guanylyltransferase (MNXR3412_i), EC 2.7.7.13
   H(+) + GTP + alpha-D-mannose 1-phosphate(2-) ⇌ diphosphate(3-) + GDP-alpha-D-mannose  (intracellular)
   Genes: LPC_3173
   KEGG R00885

10. GDP:D-mannose-1-phosphate guanylyltransferase (MNXR55693_i), EC 2.7.7.22
   H(+) + GDP-alpha-D-mannose + phosphate ⇌ H(+) + GDP(2-) + alpha-D-mannose 1-phosphate(2-)  (intracellular)
   Genes: LPC_3173
   KEGG R00883

11. R03234 (MNXR59462_i), EC 1.1.1.-
   H(+) + NADPH + L-sorbose 1-phosphate ⇌ D-glucitol 6-phosphate + NADP(+)  (intracellular)
   Genes: LPC_1719
   KEGG R03234

Genes: LPC_2874, LPC_3078, LPC_1367, LPC_3173, LPC_1992, LPC_1719